One subsystem of 1882761.0 (lanl/friendlyNets), a genome-scale metabolic model of Bacillus sp. OK048: 6 reactions and 7 genes.
The model file names no subsystems; reactions are grouped by the subsystem or pathway that their identifiers have in BiGG, VMH, KEGG or MetaCyc, so a group may be only a fragment of its pathway.

1. carbonate hydro-lyase (carbon-dioxide-forming), EC 4.2.1.1
   H+ + H2CO3 <-> H2O + CO2  (cytosol)
   Genes: SDN89646.1

2. ammonia:NAD+ oxidoreductase, EC 1.7.1.10, 1.7.99.1
   H2O + NAD + NH3 <-> Hydroxylamine + NADH + 2 H+  (cytosol)
   Genes: SDL93498.1

3. ammonia:ferricytochrome-c oxidoreductase, EC 1.7.2.2
   2 H2O + NH3 + 6 Cytochrome c3+ <-> 8 H+ + Nitrite + 6 Cytochrome c2+  (cytosol)
   Genes: SDM28585.1

4. ammonium-hydroxide:NADP+ oxidoreductase, EC 1.6.6.-, 1.7.1.15, 1.7.1.4
   3 NADH + 5 H+ + Nitrite -> 2 H2O + 3 NAD + NH3  (cytosol)
   Genes: (SDL88551.1 or SDM58485.1) and SDN20549.1 and SDN20579.1

5. Nitrite reductase (NAD(P)H), EC 1.7.1.4
   3 NADPH + 5 H+ + Nitrite -> 2 H2O + 3 NADP + NH3  (cytosol)
   Genes: SDN20549.1 or SDN20579.1

6. carbamate hydro-lyase, EC 3.5.1.110, 4.2.1.104
   Carbamate + 2 H+ -> CO2 + NH3  (cytosol)

Genes: SDL88551.1, SDM58485.1, SDN20549.1, SDN20579.1, SDN89646.1, SDL93498.1, SDM28585.1

Subsystem: Nitrogen metabolism